Styrene degradation in Mycobacterium tuberculosis CTRI-2
Subsystem of Path2Models BMID000000142585, a genome-scale metabolic model of Mycobacterium tuberculosis CTRI-2. It holds 2 reactions and 5 genes.
The model assigns no subsystems; reactions are grouped by the KEGG pathway of their KEGG reaction, so a group may be only a fragment of its pathway. Arrows are two-way because the pipeline did not curate directions.

1. 2-phenylacetamide amidohydrolase, EC 3.5.1.4
   H(+) + H2O + 2-phenylacetamide <=> H(+) + NH4(+) + phenylacetate  (intracellular)
   Genes: MTCTRI2_1294 or MTCTRI2_2406 or MTCTRI2_2944 or MTCTRI2_3238 or MTCTRI2_3448

2. R05551, EC 3.5.1.4, 3.5.1.49
   H2O + acrylamide <=> acrylate + NH4(+)  (intracellular)
   Genes: MTCTRI2_1294 or MTCTRI2_2406 or MTCTRI2_2944 or MTCTRI2_3238 or MTCTRI2_3448

Genes: MTCTRI2_1294, MTCTRI2_2406, MTCTRI2_2944, MTCTRI2_3238, MTCTRI2_3448